A KEGG organism pathway
Organism: Streptococcus thermophilus ND03 (Prokaryotes > Bacteria > Bacilli > Streptococcus)
Projected from a reference pathway through KEGG orthologs, so not all of it need apply to this organism.

Reactions:
* Nicotinate D-ribonucleotide <=> Deamino-NAD+. ATP + Nicotinate D-ribonucleotide <=> Diphosphate + Deamino-NAD+ (R03005, EC 2.7.7.1, 2.7.7.18). Catalysed by nicotinate-nucleotide adenylyltransferase: STND_1555; HTH-type transcriptional regulator, transcriptional repressor of NAD biosynthesis genes: STND_0424.
* Deamino-NAD+ => NAD+. ATP + Deamino-NAD+ + Ammonia <=> AMP + Diphosphate + NAD+ (R00189, EC 6.3.1.5). Catalysed by NAD+ synthase: STND_0225.
* Nicotinate D-ribonucleotide <=> Nicotinate. Nicotinate D-ribonucleotide + Diphosphate + ADP + Orthophosphate <=> Nicotinate + 5-Phospho-alpha-D-ribose 1-diphosphate + ATP + H2O + H+ (R01724, EC 6.3.4.21). Catalysed by nicotinate phosphoribosyltransferase: STND_0224.
* Nicotinate D-ribonucleoside <=> Nicotinate. Nicotinate D-ribonucleoside + Orthophosphate <=> Nicotinate + alpha-D-Ribose 1-phosphate + H+ (R02295, EC 2.4.2.1). Catalysed by purine-nucleoside phosphorylase: STND_1040; purine-nucleoside phosphorylase: STND_1035.
* Nicotinamide D-ribonucleotide <=> NAD+. ATP + Nicotinamide D-ribonucleotide <=> Diphosphate + NAD+ (R00137, EC 2.7.7.1, 2.7.7.18). Catalysed by nicotinate-nucleotide adenylyltransferase: STND_1555; HTH-type transcriptional regulator, transcriptional repressor of NAD biosynthesis genes: STND_0424.
* NAD+ => NADP+. ATP + NAD+ <=> ADP + NADP+ (R00104, EC 2.7.1.23). Catalysed by NAD+ kinase: STND_1390.
* Nicotinamide-beta-riboside <=> Nicotinamide. Nicotinamide-beta-riboside + Orthophosphate <=> Nicotinamide + alpha-D-Ribose 1-phosphate (R02294, EC 2.4.2.1). Catalysed by purine-nucleoside phosphorylase: STND_1040; purine-nucleoside phosphorylase: STND_1035.
* Nicotinamide-beta-riboside => Nicotinamide D-ribonucleotide. ATP + Nicotinamide-beta-riboside <=> ADP + Nicotinamide D-ribonucleotide (R02324, EC 2.7.1.22). Catalysed by HTH-type transcriptional regulator, transcriptional repressor of NAD biosynthesis genes: STND_0424.

This pathway is Nicotinate and nicotinamide metabolism - Streptococcus thermophilus ND03.
KEGG pathway stn00760
Class: Metabolism > Metabolism of cofactors and vitamins
